One subsystem of 115544.0 (lanl/friendlyNets), a genome-scale metabolic model of Parasporobacterium paucivorans: 7 reactions and 6 genes.
The model file names no subsystems; reactions are grouped by the subsystem or pathway that their identifiers have in BiGG, VMH, KEGG or MetaCyc, so a group may be only a fragment of its pathway.

reaction | equation | compartment | EC | gene rule | PMID
UDP-N-acetylmuramate:NADP+ oxidoreductase | NADP + UDP-MurNAc <-> UDP-N-acetylglucosamine enolpyruvate + NADPH + H+ | cytosol | 1.1.1.158, 1.3.1.98 | SHJ48795.1 | -
Acetyl-CoA:D-glucosamine-1-phosphate N-acetyltransferase | D-Glucosamine1-phosphate + Acetyl-CoA -> N-Acetyl-D-glucosamine1-phosphate + CoA + H+ | cytosol | 2.3.1.157 | SHJ04702.1 | -
UTP:N-acetyl-alpha-D-glucosamine-1-phosphate uridylyltransferase | UTP + N-Acetyl-D-glucosamine1-phosphate -> PPi + UDP-N-acetylglucosamine | cytosol | 2.7.7.23 | SHI99305.1 or SHJ04702.1 | -
Phosphoenolpyruvate:UDP-N-acetyl-D-glucosamine 1-carboxyvinyl-transferase | UDP-N-acetylglucosamine + Phosphoenolpyruvate -> Phosphate + UDP-N-acetylglucosamine enolpyruvate | cytosol | 2.5.1.7 | SHI46905.1 | -
UDP-N-acetyl-D-glucosamine 4-epimerase | UDP-N-acetylglucosamine -> UDP-N-acetyl-D-galactosamine | cytosol | 5.1.3.2, 5.1.3.7 | - | -
UDP-N-acetyl-D-glucosamine 2-epimerase | UDP-N-acetylglucosamine -> UDP-N-acetyl-D-mannosamine | cytosol | 5.1.3.14 | - | -
D-Glucosamine 1-phosphate 1,6-phosphomutase | D-Glucosamine1-phosphate <-> D-Glucosamine phosphate | cytosol | 5.4.2.10 | SHJ49819.1 or SHI47060.1 | -

Subsystem: Amino sugar and nucleotide sugar metabolism